Glycine and Serine Metabolism in an organism or community that the file does not name
Subsystem of iE2348C_1286 (pascalaldo/bigg_models_data), a genome-scale metabolic model of an organism or community that the file does not name. It holds 13 reactions and 13 genes.
The model file names no subsystems; reactions are grouped by the subsystem or pathway that their identifiers have in BiGG, VMH, KEGG or MetaCyc, so a group may be only a fragment of its pathway.

1. D-serine dehydrogenase (DSERDHr)
   NADP+ + D-Serine ⇌ 2-Aminomalonate semialdehyde + H+ + NADPH  (cytosol)
   Genes: E2348C_1659

2. L-serine dehydrogenase (LSERDHr), EC 1.1.1.276
   NADP+ + L-Serine ⇌ 2-Aminomalonate semialdehyde + H+ + NADPH  (cytosol)
   Genes: E2348C_1659

3. glycerate kinase (GLYCK2), EC 2.7.1.165, 2.7.1.31
   ATP + (R)-Glycerate → D-Glycerate 2-phosphate + ADP + H+  (cytosol)
   Genes: E2348C_3410

4. N-methyltryptophan oxidase (MTRPOX), EC 1.5.3.2
   N-Methyltryptophan + H2O + O2 → Formaldehyde + Hydrogen peroxide + L-Tryptophan  (cytosol)
   Genes: E2348C_1149

5. phosphoglycerate dehydrogenase (PGCD), EC 1.1.1.95
   3-Phospho-D-glycerate + NAD+ → 3-Phosphohydroxypyruvate + H+ + NADH  (cytosol)
   Genes: E2348C_3164

6. phosphoserine transaminase (PSERT), EC 2.6.1.52
   3-Phosphohydroxypyruvate + L-Glutamate → 2-Oxoglutarate + O-Phospho-L-serine  (cytosol)
   Genes: E2348C_0900

7. phosphoserine phosphatase (L-serine) (PSP_L), EC 3.1.3.3
   H2O + O-Phospho-L-serine → Phosphate + L-Serine  (cytosol)
   Genes: E2348C_4686

8. glycine hydroxymethyltransferase, reversible (GHMT2r), EC 2.1.2.1
   L-Serine + 5,6,7,8-Tetrahydrofolate ⇌ Glycine + H2O + 5,10-Methylenetetrahydrofolate  (cytosol)
   Genes: E2348C_2828

9. glycine C-acetyltransferase (GLYAT), EC 2.3.1.29, 2.3.1.37
   Acetyl-CoA + Glycine ⇌ L-2-Amino-3-oxobutanoate + CoA  (cytosol)
   Genes: E2348C_3866

10. L-serine deaminase (SERD_L), EC 4.3.1.15, 4.3.1.17, 4.3.1.19
   L-Serine → Ammonium + Pyruvate  (cytosol)
   Genes: E2348C_3402 or E2348C_1937 or E2348C_1937 or E2348C_4019

11. phospho-L-serine phosphatase (periplasmic) (PSP_Lpp), EC 3.1.3.3
   H2O + O-Phospho-L-serine → Phosphate + L-Serine  (periplasm)
   Genes: E2348C_4379

12. sarcosine oxidase (SARCOX), EC 1.5.3.1
   H2O + O2 + Sarcosine → Formaldehyde + Glycine + Hydrogen peroxide  (cytosol)
   Genes: E2348C_1149

13. L-threonine dehydrogenase (THRD), EC 1.1.1.103
   NAD+ + L-Threonine → L-2-Amino-3-oxobutanoate + H+ + NADH  (cytosol)
   Genes: E2348C_3865

Genes: E2348C_1659, E2348C_2828, E2348C_3866, E2348C_3410, E2348C_1149, E2348C_3164, E2348C_0900, E2348C_4686, E2348C_4379, E2348C_3402, E2348C_1937, E2348C_4019, E2348C_3865